One subsystem of CP008896 (sDiegoMart/coralme), a genome-scale metabolic model of an organism or community that the file does not name: 3 reactions and 2 genes.
The model file names no subsystems; reactions are grouped by the subsystem or pathway that their identifiers have in BiGG, VMH, KEGG or MetaCyc, so a group may be only a fragment of its pathway.

1. HPA permease
   H+ [periplasm] + 3 Hydroxyphenylacetic acid [periplasm] => H+ [cytosol] + 3 Hydroxyphenylacetic acid [cytosol]
   Genes: G_PA14_10600 [HZ99_06985]
   MetaNetX MNXR94898

2. Aldehyde dehydrogenase  4 hydroxyphenylacetaldehyde  NAD, EC 1.2.1.53
   H2O + NAD+ + 4-Hydroxyphenylacetaldehyde => 2 H+ + NADH + 4-Hydroxyphenylacetate  (cytosol)
   MetaNetX MNXR95004

3. OPET decarboxylase, EC 4.1.1.68, 5.3.3.-
   H+ + 5-Carboxy-2-oxohept-3-enedioate => 2-Hydroxyhepta-2-4-dienedioate + CO2  (cytosol)
   Genes: G_PA14_10640 [HZ99_06965]
   MetaNetX MNXR142617

Subsystem: Aromatic Acid Breakdown